iSS724 (opencobra/m_model_collection): Reactions with no subsystem (part 2 of 3)
Organism: an organism or community that the file does not name
1303 reactions.

- GLU + ATP C10H12N5O13P3 + CYS -> PI + GC + ADP in the cytoplasm. GCLM, no gene assigned.
- GC + ATP C10H12N5O13P3 + GLY -> PI + RGT + ADP in the cytoplasm. GSS, no gene assigned.
- NAD + RGT + FORA <-> NADH + FGT in the cytoplasm. ADH5a, no gene assigned.
- 2 RGT + H2O2 <-> OGT in the cytoplasm. GPX5, no gene assigned.
- NADPH + OGT -> 2 RGT + NADP in the cytoplasm. GSRb, no gene assigned.
- 2 RGT + NADP <-> NADPH + H + OGT in the cytoplasm. GSRc, no gene assigned.
- RGT + R -> RSGT in the cytoplasm. GSTA1, no gene assigned.
- RSGT -> GLU + ALAGLY in the cytoplasm. GGTPb, no gene assigned.
- GLN + ASP + ATP C10H12N5O13P3 <-> PPi + ASN + AMP + GLU in the cytoplasm. ASNS, no gene assigned.
- ANTRNA + ASN + ATP C10H12N5O13P3 <-> PPi + ASPTRNA + AMP in the cytoplasm. NARS, no gene assigned.
- ANTRNA + ASN + ATP C10H12N5O13P3 -> PPi + ASPTRNA + AMP in the cytoplasm. ANTRNA, no gene assigned.
- H2O + CO2 + GLN + 2 ATP C10H12N5O13P3 <-> CAP + GLU + 2 ADP + PI in the cytoplasm. CADb, no gene assigned.
- H2O + 2 ATP C10H12N5O13P3 + NH3 + CO2 <-> CAP + 2 ADP + PI in the cytoplasm. CPS1b, no gene assigned.
- GLU + ATP C10H12N5O13P3 + TRNAG <-> PPi + GTRNA + AMP in the cytoplasm. HPG43, no gene assigned.
- ASPm + GLU <-> ASP + GLUm in the cytoplasm. EAAT4, no gene assigned.
- H2O + N-Formyl-L-aspartate <-> ASP + FOUR in the cytoplasm. ASPAa, no gene assigned.
- ASP -> bALA + CO2 in the cytoplasm. GAD2, no gene assigned.
- tRNA(Asp) + ATP C10H12N5O13P3 + ASP <-> PPi + AMP + L-Aspartyl-tRNA(Asp) in the cytoplasm. DARSa, no gene assigned.
- ANTRNA + ASP + ATP C10H12N5O13P3 <-> PPi + L-Aspartyl-ANTRNA + AMP in the cytoplasm. DARSb, no gene assigned.
- ASP + ATP C10H12N5O13P3 + CAIR <-> PI + ADP + SAICAR in the cytoplasm. PAICS, no gene assigned.
- Formylanthranilate + H2O <-> FOUR + AN in the cytoplasm. AFMIDa, no gene assigned.
- H2O + KYN <-> ALA + AN in the cytoplasm. KYNUb, no gene assigned.
- H2O + FKYN <-> Formylanthranilate + ALA in the cytoplasm. KYNUa, no gene assigned.
- tRNA(Ala) + ATP C10H12N5O13P3 + ALA <-> PPi + L-Alanyl-tRNA + AMP in the cytoplasm. AARS, no gene assigned.
- H2O + 5-Hydroxy-N-FKYN <-> 5-Hydroxykynurenine + FOUR in the cytoplasm. AFMIDb, no gene assigned.
- CO2 + 5-Hydroxykynurenamine <-> 5-Hydroxykynurenine in the cytoplasm. DDC1, no gene assigned.
- H2O + FPTP <-> FOUR + DPTP in the cytoplasm. GCH12, no gene assigned.
- DPTP <-> DAOP in the cytoplasm. GCH11, no gene assigned.
- DAOP -> H2O + AHTD in the cytoplasm. GCH14, no gene assigned.
- AHTD -> 3 PI + DHP in the cytoplasm. ALP5, no gene assigned.
- AHTD + PI -> H2O + DHPP in the cytoplasm. HPG02, no gene assigned.
- DHPP -> PI + DHP in the cytoplasm. BLMb, no gene assigned.
- AHTD -> 3 PI + PTHP in the cytoplasm. PTS, no gene assigned.
- PTHP + H + NADPH -> NADP + LTHP in the cytoplasm. SPRb, no gene assigned.
- NADPH + LTHP -> THBO + NADP in the cytoplasm. SPRa, no gene assigned.
- O2 + PHE + THBO <-> H2O + DHBO + TYR in the cytoplasm. PAHb, no gene assigned.
- DHBO -> THBO in the cytoplasm. HPG38, no gene assigned.
- THBO + TYR + O2 -> DHBO + DHPHE in the cytoplasm. TH, no gene assigned.
- DHPHE -> Dopamine + CO2 in the cytoplasm. DDC4, no gene assigned.
- Dopamine + O2 + ASC -> H2O + L-Noradrenaline + DASC in the cytoplasm. DBH, no gene assigned.
- H2O + L-Noradrenaline + O2 -> DHMALD + NH3 + H2O2 in the cytoplasm. MAOB8, no gene assigned.
- L-Noradrenaline + SAM -> L-Adrenaline + SAH in the cytoplasm. PNMT, no gene assigned.
- H2O + L-Adrenaline + O2 -> DHMALD + Methylamine + H2O2 in the cytoplasm. MAOB10, no gene assigned.
- L-Adrenaline + SAM -> SAH + L-Metanephrine in the cytoplasm. COMT2, no gene assigned.
- H2O + L-Metanephrine + O2 -> MHPGA + Methylamine + H2O2 in the cytoplasm. MAOB9, no gene assigned.
- H2O + NAD + MHPGA -> MHMD + H + NADH in the cytoplasm. ADH3f, no gene assigned.
- H2O + NADP + MHPGA -> NADPH + H + MHMD in the cytoplasm. ADH3g, no gene assigned.
- L-Noradrenaline + SAM -> SAH + L-Normetanephrine in the cytoplasm. COMT1, no gene assigned.
- H2O + L-Normetanephrine + O2 -> NH3 + MHPGA + H2O2 in the cytoplasm. MAOB7, no gene assigned.
- H2O + Dopamine + O2 -> NH3 + DHPAA + H2O2 in the cytoplasm. AOC3f, no gene assigned.
- H2O + NAD + DHPAA <-> H + 34DHPA + NADH in the cytoplasm. ADH3j, no gene assigned.
- H2O + NADP + DHPAA <-> NADPH + H + 34DHPA in the cytoplasm. ADH3k, no gene assigned.
- SAM + 34DHPA -> SAH + Homovanillate in the cytoplasm. COMT5, no gene assigned.
- Dopamine + SAM -> 3-Methoxytyramine + SAH in the cytoplasm. COMT6, no gene assigned.
- H2O + 3-Methoxytyramine + O2 -> MHPAA + NH3 + H2O2 in the cytoplasm. MAOB11, no gene assigned.
- H2O + MHPAA + NAD -> H + NADH + Homovanillate in the cytoplasm. ADH3l, no gene assigned.
- H2O + MHPAA + NADP -> NADPH + H + Homovanillate in the cytoplasm. ADH3m, no gene assigned.
- NADH + H + Tyramine + O2 <-> H2O + Dopamine + NAD in the cytoplasm. MPDO, no gene assigned.
- THBO + O2 + TRP -> HTRP + DHBO in the cytoplasm. TPH, no gene assigned.
- HTRP + O2 <-> 5-Hydroxy-N-FKYN in the cytoplasm. INDO3, no gene assigned.
- HTRP <-> CO2 + SERT in the cytoplasm. DDC2, no gene assigned.
- O2 + SERT <-> FHKYN in the cytoplasm. INDO2, no gene assigned.
- H2O + O2 + SERT <-> HINAA + NH3 + H2O2 in the cytoplasm. MAOB5, no gene assigned.
- HINAA + NAD -> NADH + HINAC in the cytoplasm. ADH2a, no gene assigned.
- HINAC -> HINAG in the cytoplasm. PGP2, no gene assigned.
- HINAA + O2 -> HINAC + H2O2 in the cytoplasm. AOX1a, no gene assigned.
- CH3-R + SERT <-> 5-Methoxytryptamine in the cytoplasm. HRMT1L11, no gene assigned.
- ACCOA + SERT -> ASERT + COA in the cytoplasm. AANAT, no gene assigned.
- THBO + NAD -> DHBO + NADH in the cytoplasm. DHPR1, no gene assigned.
- Iodine + TYR -> HI + ITYR in the cytoplasm. TPO3, no gene assigned.
- DTYR + ITYR + H2O2 -> 2 H2O + 2-Aminoacrylate + Triiodothyronine in the cytoplasm. TPO1, no gene assigned.
- 2 DTYR + H2O2 <-> 2 H2O + 2-Aminoacrylate + ODITYR in the cytoplasm. TPO4, no gene assigned.
- PAPS + 2-Aminoacrylate -> L-Cysteate + PAP in the cytoplasm. SULT1C1a, no gene assigned.
- PAPS + Phenol <-> Aryl sulfate + PAP in the cytoplasm. SULT1A1, no gene assigned.
- PAPS + Alcohol <-> Alkyl sulfate + PAP in the cytoplasm. SULT2A2, no gene assigned.
- PAPS + Chondroitin <-> Chondroitin 4-sulfate + PAP in the cytoplasm. CHST13, no gene assigned.
- PAP -> PI + AMP in the cytoplasm. HPG22, no gene assigned.
- PAPS + H2O <-> SLF + PAP in the cytoplasm. ENPP14, no gene assigned.
- H2SO3 + H2O + O2 <-> SLF + H2O2 in the cytoplasm. SUOX, no gene assigned.
- SLF + ATP C10H12N5O13P3 -> PPi + APS in the cytoplasm. PAPSS1, no gene assigned.
- ATP C10H12N5O13P3 + APS -> PAPS + ADP in the cytoplasm. PAPSS2, no gene assigned.
- PAPS + EST -> ESTS + PAP in the cytoplasm. STE, no gene assigned.
- ESTS -> SLF + EST in the cytoplasm. STE1, no gene assigned.
- SLF -> SLFm + Hm in the cytoplasm. MITTRA19, no gene assigned.
- NADPHm + TDDCOAm + Hm -> LCOAm + NADPm in the cytoplasm. FFEM06, no gene assigned.
- ACCOAm + LCOAm -> COAm + OTCOAm in the cytoplasm. FFEM07, no gene assigned.
- NADm + HTDCOAm <-> OTCOAm + NADHm in the cytoplasm. FFEM13, no gene assigned.
- NADm + DLIPOm <-> LIPOm + NADHm in the cytoplasm. DLD1, no gene assigned.
- NADm + HHDCOAm <-> OPALCOAm + NADHm in the cytoplasm. FFEM11, no gene assigned.
- NADm + HDDCOAm <-> ODDCOAm + NADHm in the cytoplasm. FFEM15, no gene assigned.
- FOLm + NADHm -> NADm + THFm in the cytoplasm. HPG37, no gene assigned.
- HINAAm + NADm -> HINACm + NADHm in the cytoplasm. ADH2b, no gene assigned.
- NADm + IMAAm -> IMACm + NADHm in the cytoplasm. ADH7e, no gene assigned.
- NADm + INAAm -> INACm + NADHm in the cytoplasm. ADHb, no gene assigned.
- NADm + ACALm -> ACm + NADHm in the cytoplasm. ADH3p, no gene assigned.
- ACm <-> AC in the cytoplasm. MITTRA14, no gene assigned.
- H2O + NADP + ACAL <-> AC + NADPH + H in the cytoplasm. ADH3b, no gene assigned.
- NADm + BYAm -> BYTm + NADHm in the cytoplasm. AHD5c, no gene assigned.
- NADm + bAPAm -> bALAm + NADHm in the cytoplasm. ADH7b, no gene assigned.
- NADm + OICAP + COA -> IVCOA + CO2m + NADHm in the cytoplasm. BCKDHA1, no gene assigned.
- CO2 <-> CO2m in the cytoplasm. MITTRA2, no gene assigned.
- NADm + OIVAL + COA -> IBCOA + CO2m + NADHm in the cytoplasm. BCKDHA2, no gene assigned.
- NADm + OMVAL + COA -> NADHm + CO2m + IVCOA in the cytoplasm. BCKDHA3, no gene assigned.
- NADm + SACP -> AMASA + GLUm + NADHm in the cytoplasm. AASSb, no gene assigned.
- atpm + GLUm -> GLUPm + ADPm in the cytoplasm. GGSDc, no gene assigned.
- GLU <-> Hm + GLUm in the cytoplasm. FACTRA17, no gene assigned.
- TDECOAm + NADPHm + Hm -> NADPm + TCOAm in the cytoplasm. FFEM08, no gene assigned.
- BACPm + NADPm <-> NADPHm + Hm + BEACPm in the cytoplasm. FFBM10, no gene assigned.
- HBACPm <-> H2Om + BEACPm in the cytoplasm. FFBM09, no gene assigned.
- H2Om + PALCOAm -> C160m + COAm in the cytoplasm. FFEM02, no gene assigned.
- HDDCOAm <-> H2Om + TDDCOAm in the cytoplasm. FFEM10, no gene assigned.
- HHDCOAm <-> H2Om + HDECOAm in the cytoplasm. FFEM12, no gene assigned.
- HTDCOAm <-> TDECOAm + H2Om in the cytoplasm. FFEM14, no gene assigned.
- HDCOAm <-> H2Om + DECOAm in the cytoplasm. FFEM18, no gene assigned.
- NADPHm + DECOAm + Hm -> DCOAm + NADPm in the cytoplasm. FFEM24, no gene assigned.
- ACCOAm + DCOAm -> COAm + ODDCOAm in the cytoplasm. FFEM16, no gene assigned.
- 3HDACPm + NADPm <-> NADPHm + ODACPm + Hm in the cytoplasm. FFBM12, no gene assigned.
- HECOAm + NADPHm + Hm -> HCOAm + NADPm in the cytoplasm. FFEM25, no gene assigned.
- ACCOAm + HCOAm -> COAm + OOCOAm in the cytoplasm. FFEM21, no gene assigned.
- HOACPm + NADPm <-> NADPHm + OOACPm + Hm in the cytoplasm. FFBM14, no gene assigned.
- NADPm + 3HPACPm <-> OPALACPm + NADPHm + Hm in the cytoplasm. FFBM15, no gene assigned.
- HTDACPm + NADPm <-> NADPHm + OTACPm + Hm in the cytoplasm. FFBM17, no gene assigned.
- C120ACPm + NADPm <-> NADPHm + TDDACPm + Hm in the cytoplasm. FFBM19, no gene assigned.
- HHACPm + NADPm <-> OHACPm + NADPHm + Hm in the cytoplasm. FFBM20, no gene assigned.
- HACPm + NADPm <-> HEACPm + NADPHm + Hm in the cytoplasm. FFBM22, no gene assigned.
- HHACPm <-> HEACPm + H2Om in the cytoplasm. FFBM21, no gene assigned.
- HOCOAm <-> OECOAm + H2Om in the cytoplasm. FFEM20, no gene assigned.
- HHCOAm <-> HECOAm + H2Om in the cytoplasm. FFEM23, no gene assigned.
- 3HDACPm <-> DEACPm + H2Om in the cytoplasm. FFBM13, no gene assigned.
- C100ACPm + NADPm <-> NADPHm + DEACPm + Hm in the cytoplasm. FFBM24, no gene assigned.
- OACPm + NADPm <-> OEACPm + NADPHm + Hm in the cytoplasm. FFBM23, no gene assigned.
- HDDACPm + NADPm <-> NADPHm + ODDACPm + Hm in the cytoplasm. FFBM25, no gene assigned.
- C140ACPm + NADPm <-> TDEACPm + NADPHm + Hm in the cytoplasm. FFBM27, no gene assigned.
- C160ACPm + NADPm <-> NADPHm + Hm + HDEACPm in the cytoplasm. FFBM28, no gene assigned.
- 3HPACPm <-> H2Om + HDEACPm in the cytoplasm. FFBM16, no gene assigned.
- HTDACPm <-> TDEACPm + H2Om in the cytoplasm. FFBM18, no gene assigned.
- HDDACPm <-> TDDACPm + H2Om in the cytoplasm. FFBM26, no gene assigned.
- HOACPm <-> OEACPm + H2Om in the cytoplasm. FFBM30, no gene assigned.
- NADPHm + OODACPm + Hm <-> HODACPm + NADPm in the cytoplasm. FFBM29, no gene assigned.
- FOLm + NADPHm <-> DHFm + NADPm in the cytoplasm. HPG36, no gene assigned.
- OA <-> OAm + Hm in the cytoplasm. FACTRA10, no gene assigned.
- PYR <-> PYRm + Hm in the cytoplasm. FACTRA16, no gene assigned.
- Hm + ORN -> ORNm in the cytoplasm. SLC25A15, no gene assigned.
- PI <-> PIm + Hm in the cytoplasm. SLC25A3, no gene assigned.
- PIm + MAL <-> PI + MALm in the cytoplasm. FACTRA7, no gene assigned.
- CIT + MALm <-> MAL + CITm in the cytoplasm. FACTRA11, no gene assigned.
- CITm <-> ICITm in the cytoplasm. ACN, no gene assigned.
- CIT + ICITm <-> ICIT + CITm in the cytoplasm. FACTRA13, no gene assigned.
- CIT + PEPm <-> PEP + CITm in the cytoplasm. FACTRA12, no gene assigned.
- CITm <-> CIT in the cytoplasm. SLC13A2, no gene assigned.
- CIT <-> H2O + cis-Aconitate in the cytoplasm. ACO1c, no gene assigned.
- ICIT <-> H2O + cis-Aconitate in the cytoplasm. ACO1b, no gene assigned.
- CIT <-> ICIT in the cytoplasm. ACO1a, no gene assigned.
- ICIT + NADP <-> CO2 + NADPH + OSUC in the cytoplasm. IDH2, no gene assigned.
- NADP + ICIT -> CO2 + NADPH + H + AKG in the cytoplasm. IDH1b, no gene assigned.
- OXA + AKGm <-> AKG + OXAm in the cytoplasm. FACTRA39, no gene assigned.
- MAL + AKGm <-> AKG + MALm in the cytoplasm. SLC25A11, no gene assigned.
- SUCC + AKGm <-> AKG + SUCCm in the cytoplasm. SLC25A11a, no gene assigned.
- ACTACm + SUCCOAm <-> AACCOAm + SUCCm in the cytoplasm. AAST, no gene assigned.
- MAL + SUCCm <-> SUCC + MALm in the cytoplasm. FACTRA6, no gene assigned.
- MALm <-> MAL in the cytoplasm. SLC13A3, no gene assigned.
- MAL + NADP -> PYR + CO2 + NADPH in the cytoplasm. MOD1, no gene assigned.
- PYR + ATP C10H12N5O13P3 -> PI + PEP + AMP in the cytoplasm. PKM21, no gene assigned.
- PEP + ADP -> PYR + ATP C10H12N5O13P3 in the cytoplasm. PK3, no gene assigned.
- PYR + GTP <-> PEP + GDP in the cytoplasm. PKM22, no gene assigned.
- PYR + dGTP <-> PEP + dGDP in the cytoplasm. PKM23, no gene assigned.
- H2O + OTHIO + dGDP <-> RTHIO + GDP in the cytoplasm. RRM2a, no gene assigned.
- ADP + RTHIO -> OTHIO + dADP in the cytoplasm. RRM1, no gene assigned.
- NADPH + OTHIO -> RTHIO + NADP in the cytoplasm. TR3b, no gene assigned.
- UDP + RTHIO -> dUDP + OTHIO in the cytoplasm. RRM1a, no gene assigned.
- dUTP + URI <-> dUDP + UMP in the cytoplasm. UCK19, no gene assigned.
- dUTP + CYTD <-> dUDP + CMP in the cytoplasm. UCK29, no gene assigned.
- dUMP + ATP C10H12N5O13P3 <-> dUDP + ADP in the cytoplasm. NMEa, no gene assigned.
- dUDP + ATP C10H12N5O13P3 <-> dUTP + ADP in the cytoplasm. NME24, no gene assigned.
- dUTP -> PPi + dUMP in the cytoplasm. DUTP, no gene assigned.
- dUMP + H2O -> DU + PI in the cytoplasm. NT51, no gene assigned.
- PPi + DU -> URA + DR1P in the cytoplasm. PNP8, no gene assigned.
- DIN + PI + H2O <-> HYXAN + DR1P in the cytoplasm. PNP1, no gene assigned.
- H2O + PI + DA <-> AD + DR1P in the cytoplasm. PNP2, no gene assigned.
- H2O + AD + R1P <-> PI + ADN in the cytoplasm. PNP5, no gene assigned.
- ATP C10H12N5O13P3 + ADN -> ADP + AMP in the cytoplasm. ADK, no gene assigned.
- ATP C10H12N5O13P3 + ADN <-> ADP + AMP in the cytoplasm. DCKa, no gene assigned.
- SAH <-> HCYS + ADN in the cytoplasm. AHCY, no gene assigned.
- ADN -> NH3 + INS in the cytoplasm. ADAa, no gene assigned.
- HCYS + MTHF -> THF + MET in the cytoplasm. MTR, no gene assigned.
- ATP C10H12N5O13P3 + MET -> PPi + PI + SAM in the cytoplasm. MAT2A, no gene assigned.
- tRNA(Met) + ATP C10H12N5O13P3 + MET <-> PPi + MTRNA + AMP in the cytoplasm. MARS2, no gene assigned.
- HCYS + SER -> LLCT in the cytoplasm. CBSa, no gene assigned.
- LLCT <-> OBUT + NH3 + CYS in the cytoplasm. CTHc, no gene assigned.
- Sulfide + SER <-> H2O + CYS in the cytoplasm. CBSb, no gene assigned.
- H2O + CYS <-> PYR + H2S + NH3 in the cytoplasm. CTHa, no gene assigned.
- H2O + L-Cystine <-> PYR + Thiocysteine + NH3 in the cytoplasm. CTHb, no gene assigned.
- PYR + NAD + COA -> ACCOA + CO2 + NADH in the cytoplasm. HPG03, no gene assigned.
- H3MCOA <-> ACCOA + ACTAC in the cytoplasm. HMGCLa, no gene assigned.
- ACCOA + HCO3- + ATP C10H12N5O13P3 <-> MALCOA + ADP + PI in the cytoplasm. ACACBa, no gene assigned.
- MALCOA -> ACCOA + CO2 in the cytoplasm. MLYCD, no gene assigned.
- ACCOA + CO2 + ATP C10H12N5O13P3 <-> PI + ADP + MALCOA in the cytoplasm. ACACBb, no gene assigned.
- MALCOA <-> MALCOAm in the cytoplasm. MITTRA38, no gene assigned.
- ACCOA + 2 NADH <-> ETH + 2 NAD + COA in the cytoplasm. HPG39, no gene assigned.
- ETH + NAD -> NADH + ACAL in the cytoplasm. ADH1, no gene assigned.
- NADPH + ACAL -> ETH + NADP in the cytoplasm. AKR1A4a, no gene assigned.
- ETH <-> ETHm in the cytoplasm. MITTRA3, no gene assigned.
- NAD + ACAL -> AC + NADH in the cytoplasm. ADH3a, no gene assigned.
- DR5P <-> T3P1 + ACAL in the cytoplasm. DERA, no gene assigned.
- FDP <-> T3P2 + T3P1 in the cytoplasm. aldO1a, no gene assigned.
- T3P2 -> PI + GLYN in the cytoplasm. AKP2, no gene assigned.
- F1P <-> T3P2 + GLYA in the cytoplasm. aldO1b, no gene assigned.
- GLYT + NADH <-> NAD + GLYA in the cytoplasm. ADH1a, no gene assigned.
- 0.165 C160ACP + 0.045 C201ACP + 0.018 C202ACP + 0.559 C181ACP + 0.005 C182ACP + 0.009 C203ACP + 0.025 C140ACP + T3P2 + 0.008 C221ACP + 0.066 C161ACP + 0.099 C180ACP -> ACP + AT3P2 in the cytoplasm. GPAT2, no gene assigned.
- NADPH + AT3P2 -> NADP + AGL3P in the cytoplasm. AAPR, no gene assigned.
- ACTAC + ATP C10H12N5O13P3 + COA -> PPi + AACCOA + AMP in the cytoplasm. AACS, no gene assigned.
- ACTAC <-> ACTACm in the cytoplasm. MITTRA18, no gene assigned.
- tRNA(Cys) + ATP C10H12N5O13P3 + CYS <-> PPi + L-Cysteinyl-tRNA(Cys) + AMP in the cytoplasm. CARS, no gene assigned.
- ATP C10H12N5O13P3 + 4PPNTO + CYS <-> ADP + 4PPNCYS + PI in the cytoplasm. PPCSb, no gene assigned.
- CTP + 4PPNTO + CYS -> PPi + 4PPNCYS + CMP in the cytoplasm. PPCSa, no gene assigned.
- OBUT + NAD + COA -> PROPCOA + NADH in the cytoplasm. HPG25, no gene assigned.
- ACRCOA <-> PROPCOA in the cytoplasm. ACADMa, no gene assigned.
- PROPCOA + FAD <-> FADH2 + ACRCOA in the cytoplasm. ACADMd, no gene assigned.
- HPROPCOA <-> H2O + ACRCOA in the cytoplasm. EHHADH7, no gene assigned.
- Propinol adenylate + COA <-> PROPCOA + AMP in the cytoplasm. ACAS1c, no gene assigned.
- PROP + ATP C10H12N5O13P3 + COA <-> PPi + PROPCOA + AMP in the cytoplasm. ACAS1b, no gene assigned.
- CO2 + PROPCOA + ATP C10H12N5O13P3 -> PI + ADP + MMCOA in the cytoplasm. PCCB, no gene assigned.
- PRPP + AD -> PPi + AMP in the cytoplasm. HPRT3, no gene assigned.
- AD <-> ADm in the cytoplasm. FACTRA30, no gene assigned.
- H2O + PI + DG <-> GN + DR1P in the cytoplasm. PNP3, no gene assigned.
- DT + PI <-> THY + DR1P in the cytoplasm. ECFG1, no gene assigned.
- 5,6-DihydroTHY + NADP <-> NADPH + H + THY in the cytoplasm. DPYDb, no gene assigned.
- H2O + R1P + GN <-> PI + GSN in the cytoplasm. PNP6, no gene assigned.
- PRPP + GN -> PPi + GMP in the cytoplasm. HPRT2, no gene assigned.
- GMP + NADH -> NAD + NH3 + IMP in the cytoplasm. GMPR2, no gene assigned.
- GMP + ATP C10H12N5O13P3 <-> ADP + GDP in the cytoplasm. GUK1a, no gene assigned.
- H2O + GMP -> PI + GSN in the cytoplasm. NT58, no gene assigned.
- H2O + GTRP <-> GMP + GTP in the cytoplasm. NUDT5b, no gene assigned.
- H2O + GTP <-> PPi + GMP in the cytoplasm. ENTPD22, no gene assigned.
- GN -> XAN + NH3 in the cytoplasm. GDA, no gene assigned.
- XAN + NAD -> NADH + URT in the cytoplasm. XDH1, no gene assigned.
- O2 + URT -> CO2 + ATN + H2O2 in the cytoplasm. UOX, no gene assigned.
- O2 + XAN -> URT + H2O2 in the cytoplasm. XDH2, no gene assigned.
- H2O + NAD + HYXAN <-> XAN + NADH in the cytoplasm. XDH3, no gene assigned.
- H2O + O2 + HYXAN <-> XAN + H2O2 in the cytoplasm. XDH4, no gene assigned.
- PRPP + XAN -> PPi + XMP in the cytoplasm. HPRT4, no gene assigned.
- PRPP + HYXAN -> PPi + IMP in the cytoplasm. HPRT1, no gene assigned.
- 5,6-Dihydrouracil + NADP <-> URA + NADPH + H in the cytoplasm. DPYDa, no gene assigned.
- PI + URI <-> URA + R1P in the cytoplasm. UPP, no gene assigned.
- R1P + NAC <-> PI + NAMS in the cytoplasm. PNP10, no gene assigned.
- ATP C10H12N5O13P3 + NAMS -> NAMN + ADP in the cytoplasm. AKT1d, no gene assigned.
- NAMN + ATP C10H12N5O13P3 -> PPi + NAAD in the cytoplasm. NMNAT, no gene assigned.
- NAAD -> NAMN + AMP in the cytoplasm. ENPP13, no gene assigned.
- NAMN -> PI + NAMS in the cytoplasm. NT513, no gene assigned.
- GLN + NAAD + ATP C10H12N5O13P3 -> PPi + GLU + NAD + AMP in the cytoplasm. NADS, no gene assigned.
- GLU + OHm -> GLUm in the cytoplasm. FACTRA18, no gene assigned.
- R5P <-> R1P in the cytoplasm. PGM2a, no gene assigned.
- R5P + URA <-> PURI5P in the cytoplasm. AVDPa, no gene assigned.
- DU + ATP C10H12N5O13P3 -> dUMP + ADP in the cytoplasm. TK1a, no gene assigned.
- URI + dGTP <-> UMP + dGDP in the cytoplasm. UCK16, no gene assigned.
- dGTP + CYTD <-> CMP + dGDP in the cytoplasm. UCK26, no gene assigned.
- ATP C10H12N5O13P3 + dGDP <-> ADP + dGTP in the cytoplasm. NME23, no gene assigned.
- dGTP <-> PPi in the cytoplasm. POLA12, no gene assigned.
- H2O + dGTP <-> PPi + dGMP in the cytoplasm. ENTPD24, no gene assigned.
- ATP C10H12N5O13P3 + DG <-> dGMP + ADP in the cytoplasm. DGUOK1, no gene assigned.
- dGMP + ATP C10H12N5O13P3 <-> ADP + dGDP in the cytoplasm. GUK1b, no gene assigned.
- H2O + dGMP -> PI + DG in the cytoplasm. NT54, no gene assigned.
- DTTP + URI <-> DTDP + UMP in the cytoplasm. UCK17, no gene assigned.
- DTTP + CYTD <-> DTDP + CMP in the cytoplasm. UCK27, no gene assigned.
- DTDP + ATP C10H12N5O13P3 <-> DTTP + ADP in the cytoplasm. NME26, no gene assigned.
- DTTP <-> PPi in the cytoplasm. POLA14, no gene assigned.
- DTTP -> PI + DTDP in the cytoplasm. ENTPD19, no gene assigned.
- ATP C10H12N5O13P3 + DTMP <-> DTDP + ADP in the cytoplasm. TMK, no gene assigned.
- DTDP -> PI + DTMP in the cytoplasm. ENTPD20, no gene assigned.
- H2O + DTMP -> DT + PI in the cytoplasm. NT52, no gene assigned.
- DT + ATP C10H12N5O13P3 -> ADP + DTMP in the cytoplasm. TK1, no gene assigned.
- DT + ATP C10H12N5O13P3 -> ADP + DTMP in the cytoplasm. TMKa, no gene assigned.
- dCTP + URI <-> dCDP + UMP in the cytoplasm. UCK18, no gene assigned.
- dCTP + CYTD <-> dCDP + CMP in the cytoplasm. UCK28, no gene assigned.
- ATP C10H12N5O13P3 + dCMP <-> dCDP + ADP in the cytoplasm. UCKc, no gene assigned.
- dCMP + GTP <-> dCDP + GDP in the cytoplasm. AK5c, no gene assigned.
- dCDP + ATP C10H12N5O13P3 <-> dCTP + ADP in the cytoplasm. NME25, no gene assigned.
- dCTP <-> PPi in the cytoplasm. POLA13, no gene assigned.
- UMP + ATP C10H12N5O13P3 <-> UDP + ADP in the cytoplasm. UCKa, no gene assigned.
- H2O + UMP -> PI + URI in the cytoplasm. NT512, no gene assigned.
- URI + ATP C10H12N5O13P3 -> UMP + ADP in the cytoplasm. UCK11, no gene assigned.
- URI + GTP -> UMP + GDP in the cytoplasm. UCK12, no gene assigned.
- NADPH + OTHIO -> RTHIO + NADP in the cytoplasm. TXNRD2, no gene assigned.
- CDP + RTHIO -> dCDP + OTHIO in the cytoplasm. RRM2b, no gene assigned.
- CO2 + PEP + ADP -> OA + ATP C10H12N5O13P3 in the cytoplasm. PCK1b, no gene assigned.
- ATP C10H12N5O13P3 + OA -> CO2 + PEP + ADP in the cytoplasm. PCK1c, no gene assigned.
- 2PG <-> PEP in the cytoplasm. ENO1a, no gene assigned.
- SLF + MALm <-> MAL + SLFm in the cytoplasm. SLC25A101, no gene assigned.
- SLF + MALTm <-> MALT + SLFm in the cytoplasm. SLC25A102, no gene assigned.
- PIm + MALT <-> PI + MALTm in the cytoplasm. FACTRA9, no gene assigned.
- SLF + SUCCm <-> SUCC + SLFm in the cytoplasm. SLC25A103, no gene assigned.
- PIm + SUCC -> PI + SUCCm in the cytoplasm. FACTRA8, no gene assigned.
- SUCCm <-> SUCC in the cytoplasm. SLC13A1, no gene assigned.
- PI + OHm <-> PIm in the cytoplasm. SLC25A3a, no gene assigned.
- PYRm + SERm <-> HPm + ALAm in the cytoplasm. AGXTb, no gene assigned.
- OAm + GTPm -> GDPm + CO2m + PEPm in the cytoplasm. PCK1a, no gene assigned.
- NADPHm + METHFm -> METTHFm + NADPm in the cytoplasm. MTHFD1, no gene assigned.
- THFm + SERm <-> GLYm + METTHFm in the cytoplasm. SHMT1a, no gene assigned.
- HPACOA + GLYm -> COAm + HPAG in the cytoplasm. DBT3, no gene assigned.
- GLYm <-> GLY in the cytoplasm. MITTRA9, no gene assigned.
- ATP C10H12N5O13P3 + GLTRNA + GLY -> PPi + GLYTRNA + AMP in the cytoplasm. GLYTRNA, no gene assigned.
- ATP C10H12N5O13P3 + PRAM + GLY -> PI + GAR + ADP in the cytoplasm. GARTa, no gene assigned.
- GAR + FTHF -> FGAR + THF in the cytoplasm. GARc, no gene assigned.
- GLN + ATP C10H12N5O13P3 + FGAR -> PI + GLU + ADP + FGAM in the cytoplasm. PFAS, no gene assigned.
- ATP C10H12N5O13P3 + FGAM -> PI + ADP + AIR in the cytoplasm. GARTb, no gene assigned.
- CAIR <-> CO2 + AIR in the cytoplasm. PAICSa, no gene assigned.
- NADm + METTHFm -> METHFm + NADHm in the cytoplasm. MTHFD2c, no gene assigned.
- OGTm + NADPHm -> 2 RGTm + NADPm in the cytoplasm. GSRa, no gene assigned.
- NADPHm + OTHIOm -> RTHIOm + NADPm in the cytoplasm. TR3a, no gene assigned.
- ACCOAm + TCOAm -> COAm + OPALCOAm in the cytoplasm. FFEM09, no gene assigned.
- NADm + PROm -> P5Cm + NADHm in the cytoplasm. AVDP, no gene assigned.
- NADm + THFm -> DHFm + NADHm in the cytoplasm. HPG35, no gene assigned.
- PAPS + H2O -> PI + APS in the cytoplasm. BPNT1, no gene assigned.
- PAPS -> PAT in the cytoplasm. ENPP11, no gene assigned.
- Iodine + ITYR -> HI + DTYR in the cytoplasm. TPO2, no gene assigned.
- O2 + TYR -> H2O + Dopaquinone in the cytoplasm. TYR6, no gene assigned.
- O2 + TYR -> H2O + DHPHE in the cytoplasm. TYR7, no gene assigned.
- 3.5 O2 + 2 TYR -> CO2 + DHPHE + MEL in the cytoplasm. TYR2, no gene assigned.
- DHICA <-> MEL in the cytoplasm. TYRP1, no gene assigned.
- TYR -> CO2 + Tyramine in the cytoplasm. DDC5, no gene assigned.
- H2O + O2 + Tyramine -> HPAA + NH3 + H2O2 in the cytoplasm. AOC3g, no gene assigned.
- H2O + HPAA + NAD <-> H + NADH + 4HPA in the cytoplasm. ADH3n, no gene assigned.
- HPAA + H2O + NADP <-> NADPH + H + 4HPA in the cytoplasm. ADH3o, no gene assigned.
- ATP C10H12N5O13P3 + TYR + tRNA(Tyr) <-> PPi + L-Tyrosyl-tRNA(Tyr) + AMP in the cytoplasm. YARS, no gene assigned.
- FOUR <-> FORm in the cytoplasm. SLC26A6, no gene assigned.
- OMVAL <-> OMVALm in the cytoplasm. FACTRA22, no gene assigned.
- OIVAL <-> OIVALm in the cytoplasm. FACTRA21, no gene assigned.
- OICAPm <-> OICAP in the cytoplasm. MITTRA11, no gene assigned.
- PROm <-> PRO in the cytoplasm. MITTRA12, no gene assigned.
- PRO + FADH2 -> FAD + P5C in the cytoplasm. PRODH, no gene assigned.
- NADPH + P5C -> PRO + NADP in the cytoplasm. P5CRa, no gene assigned.
- GLUGSAL <-> P5C in the cytoplasm. OAT2, no gene assigned.
- NH3 <-> NH3m in the cytoplasm. MITTRA4, no gene assigned.
- ACCOAm + OCOAm -> COAm + ODCOAm in the cytoplasm. FFEM05, no gene assigned.
- ACACP <-> ACACPm in the cytoplasm. MITTRA35, no gene assigned.
- C120ACPm + MALACPm -> ACPm + CO2m + OTACPm in the cytoplasm. FFBM03, no gene assigned.
- BACPm + MALACPm -> ACPm + OHACPm + CO2m in the cytoplasm. FFBM04, no gene assigned.
- HACPm + MALACPm -> ACPm + OOACPm + CO2m in the cytoplasm. FFBM05, no gene assigned.
- OACPm + MALACPm -> ACPm + CO2m + ODACPm in the cytoplasm. FFBM06, no gene assigned.
- MALACPm + C100ACPm -> ACPm + ODDACPm + CO2m in the cytoplasm. FFBM07, no gene assigned.
- C140ACPm + MALACPm -> ACPm + OPALACPm + CO2m in the cytoplasm. FFBM08, no gene assigned.
- atpm + DTm -> ADPm + DTMPm in the cytoplasm. TK2, no gene assigned.
- atpm + DUm -> ADPm + DUMPm in the cytoplasm. TK2a, no gene assigned.
- atpm + RIBFLAVm -> ADPm + FMNm in the cytoplasm. RI5Pb, no gene assigned.
- atpm + FMNm -> FADm + PPIm in the cytoplasm. FMNb, no gene assigned.
- PPIm -> 2 PIm in the cytoplasm. HPG21, no gene assigned.
- PAm + CTPm <-> PPIm + CDPDGm in the cytoplasm. CDS2, no gene assigned.
- GL3Pm + CDPDGm <-> PGPm + CMPm in the cytoplasm. ASC1, no gene assigned.
- CMPm <-> CMP in the cytoplasm. MITTRA13, no gene assigned.
- PGPm -> PGm + PIm in the cytoplasm. ASC2, no gene assigned.
- PGm + CDPDGm -> CMPm + CLm in the cytoplasm. CRLS, no gene assigned.
- CLm -> PGm + PAm in the cytoplasm. PLD, no gene assigned.
- PA <-> PAm in the cytoplasm. FACTRA28, no gene assigned.
- FMNm + FAD -> FADm + FMN in the cytoplasm. FACTRA23, no gene assigned.
- ATP C10H12N5O13P3 + FMN -> PPi + FAD in the cytoplasm. FMNa, no gene assigned.
- FMN -> PI + RIBFLAV in the cytoplasm. ACP5, no gene assigned.
- RIBFLAV + ATP C10H12N5O13P3 -> ADP + FMN in the cytoplasm. RI5Pa, no gene assigned.
- RIBFLAV <-> RIBFLAVm in the cytoplasm. FACTRA24, no gene assigned.
- atpm + PI + ADP -> ADPm + PIm + ATP C10H12N5O13P3 + Hm in the cytoplasm. SLC25A4, no gene assigned.
- H3MCOAm -> ACCOAm + ACTACm in the cytoplasm. HMGCLb, no gene assigned.
- ACCOAm + HISTM -> bAAIM + COAm in the cytoplasm. DBT2, no gene assigned.
- ACCOAm + GA1Pm -> NAGA1Pm + COAm in the cytoplasm. PC3, no gene assigned.
- ACCOAm + BACOAm -> OHCOAm in the cytoplasm. FFEM01, no gene assigned.
- H3MCOA <-> H3MCOAm in the cytoplasm. FACTRA26, no gene assigned.
- T3P2m -> T3P2 in the cytoplasm. MITTRA22, no gene assigned.
- TPI + ATP C10H12N5O13P3 -> ADP + MI1345P in the cytoplasm. ITPKA, no gene assigned.
- MI1345P -> PI + MI134P in the cytoplasm. INPa, no gene assigned.
- MI134P -> PI + MI34P in the cytoplasm. INPP1b, no gene assigned.
- H2O + MI1345P -> PI + TPI in the cytoplasm. MINPP1, no gene assigned.
- TPI + ATP C10H12N5O13P3 -> ADP + MI1456P in the cytoplasm. IPMKa, no gene assigned.
- ATP C10H12N5O13P3 + MI1456P -> INPP + ADP in the cytoplasm. IPMKb, no gene assigned.
- INPP + ATP C10H12N5O13P3 -> INHP + ADP in the cytoplasm. AKT2, no gene assigned.
- TPI -> PI + MI14P in the cytoplasm. INP, no gene assigned.
- MI14P -> MI4P + PI in the cytoplasm. INPP1a, no gene assigned.
- MI4P -> PI + MYOI in the cytoplasm. IMPA1a, no gene assigned.
- O2 + MYOI <-> H2O + GNA in the cytoplasm. MIOX, no gene assigned.
- Bilirubin beta-diglucuronide + 2 H2O + 6 H <-> 2 GNA + D-Urobilinogen in the cytoplasm. GUSBb, no gene assigned.
- PA -> PI + DAGLY in the cytoplasm. PPAP2b, no gene assigned.
- H2O + PA -> PI + DAGLY in the cytoplasm. PPAP2a, no gene assigned.
- PS -> CO2 + PE in the cytoplasm. PISC, no gene assigned.
- SER + PE -> ETHAM + PS in the cytoplasm. PSS2, no gene assigned.
- ETHAM + ATP C10H12N5O13P3 -> PETHAM + ADP in the cytoplasm. CHOK, no gene assigned.
- CTP + PETHAM -> PPi + CDPETN in the cytoplasm. PC1, no gene assigned.
- H2O + PETHAM -> ETHAM + PI in the cytoplasm. PETPa, no gene assigned.
- PE -> FA + AGPE in the cytoplasm. PLA2G1B, no gene assigned.
- PE -> ETHAM + PA in the cytoplasm. PLD1a, no gene assigned.
- 0.045 C201ACP + 0.018 C202ACP + 0.559 C181ACP + 0.005 C182ACP + 0.099 C180ACP + 0.025 C140ACP + 0.165 C160ACP + 0.008 C221ACP + CHOL + 0.066 C161ACP + 0.009 C203ACP <-> CHOLEST + COA in the cytoplasm. SOAT1, no gene assigned.
- CHOLEST -> CHOL + FA in the cytoplasm. CELa, no gene assigned.
- NADPH + O2 + CHOL -> CHOLE + NADP in the cytoplasm. CYP7B14, no gene assigned.
- NADPH + O2 + CHOL -> NADP + HCHOL in the cytoplasm. CYP7A1, no gene assigned.
- NAD + CHOL <-> DCHOL + H + NADH in the cytoplasm. DHCR7b, no gene assigned.
- LTST + O2 <-> DCHOL + H2O2 in the cytoplasm. SC5D, no gene assigned.
- NADPH + DCHOL -> NADP + CHOL in the cytoplasm. DHCR7a, no gene assigned.
- H2O + C181ACP -> ACP + C181 in the cytoplasm. FFB04, no gene assigned.
- ATP C10H12N5O13P3 + COA + C181 <-> PPi + ODECOA + AMP in the cytoplasm. FFAM39, no gene assigned.
- H2O + C181ACP -> ACP + C181 in the cytoplasm. FFB51, no gene assigned.
- 0.045 C201ACP + 0.018 C202ACP + 0.559 C181ACP + 0.005 C182ACP + 0.099 C180ACP + 0.025 C140ACP + 0.165 C160ACP + 0.008 C221ACP + 0.066 C161ACP + 0.009 C203ACP -> ACP + FA in the cytoplasm. GFAS, no gene assigned.
- C181ACP <-> C181ACPm in the cytoplasm. MITTRA34, no gene assigned.
- 14 NADPH + 8 MALACP + ACACP -> 8 CO2 + C182ACP + 14 NADP + 8 ACP in the cytoplasm. FFB40, no gene assigned.
- H2O + C182ACP -> C182 + ACP in the cytoplasm. FFB52, no gene assigned.
- C182 + ATP C10H12N5O13P3 + COA <-> PPi + OCDYCACOA + AMP in the cytoplasm. FFAM38, no gene assigned.
- 17 NADPH + 9 MALACP + ACACP -> 9 CO2 + C201ACP + 17 NADP + 9 ACP in the cytoplasm. FFB41, no gene assigned.
- 16 NADPH + 9 MALACP + ACACP -> 9 CO2 + 16 NADP + C202ACP + 9 ACP in the cytoplasm. FFB42, no gene assigned.
- 15 NADPH + 9 MALACP + ACACP -> 9 CO2 + 9 ACP + 15 NADP + C203ACP in the cytoplasm. FFB43, no gene assigned.
- 19 NADPH + 10 MALACP + ACACP -> 10 ACP + 10 CO2 + 19 NADP + C221ACP in the cytoplasm. FFB44, no gene assigned.
- 11 NADPH + 6 MALACP + ACACP -> 6 CO2 + C141ACP + 11 NADP + 6 ACP in the cytoplasm. FFB48, no gene assigned.
- H2O + C141ACP -> ACP + C141 in the cytoplasm. FFB08, no gene assigned.
- C141 + ATP C10H12N5O13P3 + COA <-> PPi + TECOA + AMP in the cytoplasm. FFAM37, no gene assigned.
- C141ACP <-> C141ACPm in the cytoplasm. MITTRA30, no gene assigned.
- 13 NADPH + 7 MALACP + ACACP -> 7 CO2 + C161ACP + 13 NADP + 7 ACP in the cytoplasm. FFB49, no gene assigned.
- H2O + C161ACP -> C161 + ACP in the cytoplasm. FFB50, no gene assigned.
- C161 + ATP C10H12N5O13P3 + COA <-> PPi + PALOCOA + AMP in the cytoplasm. FFAM36, no gene assigned.
- C161ACP <-> C161ACPm in the cytoplasm. MITTRA32, no gene assigned.
- H2O + C180ACP -> ACP + C180 in the cytoplasm. FFB07, no gene assigned.
- ATP C10H12N5O13P3 + COA + C180 <-> PPi + AMP + STCOA in the cytoplasm. FFAM07, no gene assigned.
- C180ACP <-> C180ACPm in the cytoplasm. MITTRA33, no gene assigned.
- H2O + MACOA <-> HIBCOA in the cytoplasm. EHHADH6, no gene assigned.
- HIBCOA <-> Poly-beta-hydroxybutyrate in the cytoplasm. ADPNb, no gene assigned.
- H2O + Poly-beta-hydroxybutyrate <-> 3BUT in the cytoplasm. DDHD1, no gene assigned.
- HIBCOA + H2O -> HIB + COA in the cytoplasm. HIBCHb, no gene assigned.
- HIBCOA <-> H2O + CROCOA in the cytoplasm. FFAM11, no gene assigned.
- MACOA -> HMBCOA in the cytoplasm. EHHADH1, no gene assigned.
- H2O + NAD + N2-Succinyl-GLUGSAL <-> H + NADH + NSUCG in the cytoplasm. ADH4c, no gene assigned.
- NSUCG -> GLU + SUCC in the cytoplasm. CYP7B11, no gene assigned.